One subsystem of Path2Models BMID000000141891, a genome-scale metabolic model of Rhizobium leguminosarum bv. trifolii (strain WSM1325): 1 reaction and 6 genes.
The model assigns no subsystems; reactions are grouped by the KEGG pathway of their KEGG reaction, so a group may be only a fragment of its pathway. Arrows are two-way because the pipeline did not curate directions.

reaction | equation | compartment | EC | gene rule | PMID
Acetyl-CoA:carbon-dioxide ligase (ADP-forming) | H(+) + malonyl-CoA(5-) + ADP + phosphate <=> acetyl-CoA(4-) + ATP + bicarbonate | intracellular | 6.4.1.2 | Rleg_1730 or Rleg_1731 or Rleg_3892 or Rleg_4283 or Rleg_6362 or Rleg_6363 | -

Genes: Rleg_1730, Rleg_1731, Rleg_3892, Rleg_4283, Rleg_6362, Rleg_6363

Subsystem: Tetracycline biosynthesis